AGORA2 Enterococcus faecium E1731: Peptide metabolism
Organism: Enterococcus faecium E1731
18 reactions and 3 genes.

1. Hydrolysis of L-alanyl-L-aspartate, EC 3.4.11.23
   L-alanyl-L-aspartate + H2O <-> L-alanine + L-aspartate  (cytosol)
   Genes: OK3_RS08645 or OK3_RS08125 or OK3_RS18185

2. Hydrolysis of L-alanyl-L-glutamine, EC 3.4.11.23
   L-alanyl-L-glutamine + H2O <-> L-alanine + L-glutamine  (cytosol)
   Genes: OK3_RS08645 or OK3_RS08125 or OK3_RS18185

3. Hydrolysis of L-alanyl-L-glutamate, EC 3.4.11.23
   L-alanyl-L-glutamate + H2O <-> L-alanine + L-glutamate  (cytosol)
   Genes: OK3_RS08645 or OK3_RS08125 or OK3_RS18185

4. Hydrolysis of L-alanylglycine, EC 3.4.11.23
   L-alanylglycine + H2O <-> L-alanine + Glycine  (cytosol)
   Genes: OK3_RS08645 or OK3_RS08125 or OK3_RS18185

5. Hydrolysis of L-alanyl-L-histidine, EC 3.4.11.23
   L-alanyl-L-histidine + H2O <-> L-alanine + L-histidine  (cytosol)
   Genes: OK3_RS08645 or OK3_RS08125 or OK3_RS18185

6. Hydrolysis of L-alanyl-L-leucine, EC 3.4.11.23
   L-alanyl-L-leucine + H2O <-> L-alanine + L-leucine  (cytosol)
   Genes: OK3_RS08645 or OK3_RS08125 or OK3_RS18185

7. Hydrolysis of L-alanyl-L-threonine, EC 3.4.11.23
   L-alanyl-L-threonine + H2O <-> L-alanine + L-threonine  (cytosol)
   Genes: OK3_RS08645 or OK3_RS08125 or OK3_RS18185

8. Hydrolysis of L-methionyl-L-alanine, EC 3.4.11.23
   H2O + L-methionyl-L-alanine <-> L-alanine + L-methionine  (cytosol)
   Genes: OK3_RS08645 or OK3_RS08125 or OK3_RS18185

9. Hydrolysis of Glycyl-L-methionine, EC 3.4.11.23
   Glycyl-L-methionine + H2O <-> Glycine + L-methionine  (cytosol)
   Genes: OK3_RS08645 or OK3_RS08125 or OK3_RS18185

10. Hydrolysis of Glycyl-L-asparagine, EC 3.4.11.23
   Glycyl-L-asparagine + H2O <-> L-asparagine + Glycine  (cytosol)
   Genes: OK3_RS08645 or OK3_RS08125 or OK3_RS18185

11. Hydrolysis of Glycyl-L-aspartate, EC 3.4.11.23
   Glycyl-L-aspartate + H2O <-> L-aspartate + Glycine  (cytosol)
   Genes: OK3_RS08645 or OK3_RS08125 or OK3_RS18185

12. Hydrolysis of Glycyl-L-glutamine, EC 3.4.11.23
   Glycyl-L-glutamine + H2O <-> L-glutamine + Glycine  (cytosol)
   Genes: OK3_RS08645 or OK3_RS08125 or OK3_RS18185

13. Hydrolysis of Glycyl-L-glutamate, EC 3.4.11.23
   Glycyl-L-glutamate + H2O <-> L-glutamate + Glycine  (cytosol)
   Genes: OK3_RS08645 or OK3_RS08125 or OK3_RS18185

14. Hydrolysis of Glycylleucine, EC 3.4.11.2
   Glycylleucine + H2O <-> Glycine + L-leucine  (cytosol)
   Genes: OK3_RS08645 or OK3_RS08125 or OK3_RS18185

15. Hydrolysis of Glycylphenylalanine, EC 3.4.11.2
   Glycylphenylalanine + H2O <-> Glycine + L-phenylalanine  (cytosol)
   Genes: OK3_RS08645 or OK3_RS08125 or OK3_RS18185

16. Hydrolysis of Prolylglycine, EC 3.4.13.18
   Glycylproline + H2O <-> Glycine + L-proline  (cytosol)
   Genes: OK3_RS08645 or OK3_RS08125 or OK3_RS18185

17. Hydrolysis of Glycyl-L-tyrosine, EC 3.4.11.23
   Glycyl-L-tyrosine + H2O <-> Glycine + L-tyrosine  (cytosol)
   Genes: OK3_RS08645 or OK3_RS08125 or OK3_RS18185

18. Gly-Cys aminopeptidase
   Gly-Cys + H2O -> L-cysteine + Glycine  (cytosol)
   Genes: OK3_RS08645 or OK3_RS08125 or OK3_RS18185

Genes: OK3_RS08645, OK3_RS08125, OK3_RS18185